De Novo Triacylglycerol Biosynthesis TG(i-21:0/i-17:0/19:0) (PW166542)

Organism: Bos taurus
Category: Metabolic
Propagated by homology from PW042287

Description:
A triglyceride (TG, triacylglycerol, TAG, or triacylglyceride) is an ester derived from glycerol and three fatty acids. Triglycerides are the main constituents of body fat in humans and other animals, as well as vegetable fat. They are also present in the blood to enable the bidirectional transference of adipose fat and blood glucose from the liver, and are a major component of human skin oils. (Wikipedia) De novo biosynthesis of triglycerides is also known as the phosphatidic acid pathway, and it is mainly associated with the liver and adipose tissue. All membrane-localized enzymes are coloured dark green in the image. First, dihydroxyacetone phosphate (or glycerone phosphate) from glycolysis is used by the cytosolic enzyme glycerol-3-phosphate dehydrogenase [NAD(+)] to synthesize sn-glycerol 3-phosphate. Second, the mitochondrial outer membrane enzyme glycerol-3-phosphate acyltransferase esterifies an acyl-group to the sn-1 position of sn-glycerol 3-phosphate to form 1-acyl-sn-glycerol 3-phosphate (lysophosphatidic acid or LPA). The next three steps are localized to the endoplasmic reticulum membrane. The enzyme 1-acyl-sn-glycerol-3-phosphate acyltransferase converts LPA into phosphatidic acid (1,2-diacyl-sn-glycerol 3-phosphate) by esterifying an acyl-group to the sn-2 position of the glycerol backbone. Next, magnesium-dependent phosphatidate phosphatase catalyzes the conversion of phosphatidic acid into diacylglycerol. Last, the enzyme diacylglycerol O-acyltransferase synthesizes triacylglycerol from diacylglycerol and a fatty acyl-CoA.

Reactions among these elements:
1. Dihydroxyacetone phosphate + NADH => Glycerol 3-phosphate + NAD; catalysed by Glycerol-3-phosphate dehydrogenase [NAD(+)], cytoplasmic (GPD1)
2. Isoheneicosanoyl-CoA + Glycerol 3-phosphate => Coenzyme A + LysoPA(i-21:0/0:0); catalysed by Glycerol-3-phosphate acyltransferase (GNPAT)
3. LysoPA(i-21:0/0:0) + Isoheptadecanoyl-CoA => Coenzyme A + PA(i-21:0/i-17:0); catalysed by 1-Acyl-sn-glycerol-3-phosphate acyltransferase (AGPAT1)
4. PA(i-21:0/i-17:0) + Water => DG(i-21:0/i-17:0/0:0) + Phosphate; catalysed by Phosphatidate phosphatase
5. DG(i-21:0/i-17:0/0:0) + Nonadecanoyl-CoA => TG(i-21:0/i-17:0/19:0) + Coenzyme A; catalysed by Diacylglycerol O-acyltransferase

Proteins:
Glycerol-3-phosphate dehydrogenase [NAD(+)], cytoplasmic (GPD1, Q5EA88)

Metabolites:
Coenzyme A; DG(i-21:0/i-17:0/0:0); Dihydroxyacetone phosphate; Glycerol 3-phosphate; Hydrogen Ion; Isoheneicosanoyl-CoA; Isoheptadecanoyl-CoA; LysoPA(i-21:0/0:0); NAD; NADH; Nonadecanoyl-CoA; PA(i-21:0/i-17:0); Phosphate; TG(i-21:0/i-17:0/19:0); Water